2702.472 (emmamglass/bacterialvaginosis_interactions): Cysteine and methionine metabolism
Organism: Gardnerella vaginalis
19 reactions and 18 genes.
The model file names no subsystems; reactions are grouped by the subsystem or pathway that their identifiers have in BiGG, VMH, KEGG or MetaCyc, so a group may be only a fragment of its pathway.
The model names genes by KEGG entries, such as mpl:Mpal_1220. These are probably homologs, not this organism's own genes.

1. Serine Acetyltransferase (rxn27109_c), EC 2.3.1.30
   L-Serine + Acetyl-CoA <-> O-Acetyl-L-serine + CoA  (cytosol)
   Genes: mpl:Mpal_1220 or gvh:HMPREF9231_0552

2. Cysteine Synthase (rxn32343_c), EC 2.5.1.47, 2.5.1.65
   H2S + O-Acetyl-L-serine -> Acetate + L-Cysteine  (cytosol)
   Genes: gvg:HMPREF0421_21031 or pfla:Pflav_073950

3. CGT (rxn34671_c), EC 2.6.1.1, 2.6.1.3
   L-Glutamate + Mercaptopyruvate <-> 2-Oxoglutarate + L-Cysteine  (cytosol)
   Genes: gva:HMPREF0424_1220

4. L-Cysteate:2-oxoglutarate aminotransferase (rxn33740_c), EC 2.6.1.1
   L-Cysteate + 2-Oxoglutarate <-> L-Glutamate + 3-Sulfopyruvate  (cytosol)
   Genes: gva:HMPREF0424_1220

5. 3-Sulfino-L-Alanine:2-Oxoglutarate Aminotransferase (rxn33295_c), EC 2.6.1.1
   3-Sulfinoalanine + 2-Oxoglutarate <-> 3-Sulfinopyruvate + L-Glutamate  (cytosol)
   Genes: gva:HMPREF0424_1220

6. (R)-2-hydroxyacid:NAD+ oxidoreductase (rxn04934_c), EC 1.1.1.272, 1.1.1.337
   (2R)-3-Sulfolactate + NAD <-> 3-Sulfopyruvate + NADH + H+  (cytosol)
   Genes: gva:HMPREF0424_0584

7. 3-Mercaptolactate:NAD+ oxidoreductase (rxn02228_c), EC 1.1.1.27
   3-Mercaptolactate + NAD <-> Mercaptopyruvate + NADH + H+  (cytosol)
   Genes: gva:HMPREF0424_0663

8. 5'-methylthioadenosine nucleosidase (rxn30734_c), EC 3.2.2.16, 3.2.2.9
   H2O + 5-Methylthioadenosine <-> 5-Methylthio-D-ribose + Adenine  (cytosol)
   Genes: gva:HMPREF0424_0220

9. S-Adenosyl-L-homocysteine homocysteinylribohydrolase (rxn00143_c), EC 3.2.2.9
   H2O + S-Adenosyl-homocysteine <-> S-Ribosylhomocysteine + Adenine  (cytosol)
   Genes: gva:HMPREF0424_0220

10. S-(5-deoxy-D-ribos-5-yl)-L-homocysteine homocysteine-lyase[(4S)-4,5-dihydroxypentan-2,3-dione-forming] (rxn14169_c), EC 4.4.1.21
   S-Ribosylhomocysteine -> N-(3-Oxododecanoyl)homoserine lactone + Homocysteine  (cytosol)
   Genes: gva:HMPREF0424_1054

11. 5-Methyltetrahydropteroyltriglutamate---Homocysteine S-Methyltransferase (rxn35284_c), EC 2.1.1.14
   Homocysteine + 5-Methyltetrahydropteroyltri-L-glutamate -> L-Methionine + Tetrahydropteroyltri-L-glutamate  (cytosol)
   Genes: gva:HMPREF0424_0934

12. 5-Methyltetrahydrofolate:L-homocysteine S-methyltransferase (rxn35345_c), EC 2.1.1.13
   Homocysteine + 5-Methyltetrahydrofolate <-> L-Methionine + Tetrahydrofolate  (cytosol)
   Genes: daa:AKL17_2636

13. Methionine Adenosyltransferase (rxn28979_c), EC 2.5.1.6
   H2O + ATP + L-Methionine -> Phosphate + PPi + S-Adenosyl-L-methionine + H+  (cytosol)
   Genes: gva:HMPREF0424_0913

14. DNA (cytosine-5-)-methyltransferase (rxn35283_c), EC 2.1.1.37
   DNA cytosine + S-Adenosyl-L-methionine <-> DNA 5-methylcytosine + S-Adenosyl-homocysteine + H+  (cytosol)
   Genes: ank:AnaeK_3948 or gvg:HMPREF0421_21313

15. ADENOSYLHOMOCYSTEINASE-RXN (rxn33400_c), EC 3.3.1.1
   H2O + S-Adenosyl-homocysteine <-> Homocysteine + Adenosine  (cytosol)
   Genes: gvg:HMPREF0421_20382

16. Homoserine O-Succinyltransferase (rxn33981_c), EC 2.3.1.46
   Succinyl-CoA + L-Homoserine -> O-Succinyl-L-homoserine + CoA  (cytosol)
   Genes: gva:HMPREF0424_0141

17. Acetyl-CoA:L-homoserine O-acetyltransferase (rxn01303_c), EC 2.3.1.31
   Acetyl-CoA + L-Homoserine -> O-Acetyl-L-homoserine + CoA  (cytosol)
   Genes: gva:HMPREF0424_0141

18. O-Acetyl-L-Homoserine:Hydrogen Sulfide S-(3-Amino-3-Carboxypropyl)Transferase (rxn35281_c), EC 2.5.1.49, 4.2.99.10
   H2S + O-Acetyl-L-homoserine -> Acetate + Homocysteine  (cytosol)
   Genes: gva:HMPREF0424_0640

19. L-Serine hydro-lyase (deaminating) (rxn00426_c), EC 4.3.1.17
   L-Serine <-> Dehydroalanine + H2O  (cytosol)
   Genes: gva:HMPREF0424_0569

Genes: gva:HMPREF0424_0934, daa:AKL17_2636, gva:HMPREF0424_0913, mpl:Mpal_1220, gvh:HMPREF9231_0552, gvg:HMPREF0421_21031, pfla:Pflav_073950, gva:HMPREF0424_0663, gva:HMPREF0424_0220, ank:AnaeK_3948, gvg:HMPREF0421_21313, gva:HMPREF0424_1054, gva:HMPREF0424_0584, gva:HMPREF0424_0141, gva:HMPREF0424_1220, gva:HMPREF0424_0640, gva:HMPREF0424_0569, gvg:HMPREF0421_20382